One subsystem of Path2Models BMID000000142799, a genome-scale metabolic model of Lactobacillus buchneri CD034: 4 reactions and 8 genes.
The model assigns no subsystems; reactions are grouped by the KEGG pathway of their KEGG reaction, so a group may be only a fragment of its pathway. Arrows are two-way because the pipeline did not curate directions.

1. butanoyl-CoA:acetyl-CoA C-butanoyltransferase, EC 2.3.1.155, 2.3.1.16, 2.3.1.9
   CoA + 3-oxohexanoyl-CoA <=> acetyl-CoA(4-) + butanoyl-CoA  (intracellular)
   Genes: LBUCD034_2162 or LBUCD034_2285

2. Acetyl-CoA:acetyl-CoA C-acetyltransferase, EC 2.3.1.16, 2.3.1.9
   CoA + acetoacetyl-CoA(4-) <=> 2 acetyl-CoA(4-)  (intracellular)
   Genes: LBUCD034_2162 or LBUCD034_2285

3. primary_alcohol:NAD+ oxidoreductase, EC 1.1.1.1, 1.1.1.71
   H(+) + NADH(2-) + aldehyde <=> NAD(+) + a primary alcohol  (intracellular)
   Genes: LBUCD034_1321 or LBUCD034_1453 or LBUCD034_2244

4. (S)-3-Hydroxybutanoyl-CoA:NAD+ oxidoreductase, EC 1.1.1.157, 1.1.1.211, 1.1.1.35
   H(+) + NADH(2-) + acetoacetyl-CoA(4-) <=> (S)-3-hydroxybutanoyl-CoA(4-) + NAD(+)  (intracellular)
   Genes: LBUCD034_0049 or LBUCD034_0161 or LBUCD034_2391

Subsystem: Fatty acid degradation